One subsystem of AGORA2 Escherichia coli ETEC H10407, a genome-scale metabolic model of Escherichia coli ETEC H10407, version 2.01: 5 reactions and 8 genes.

- ATP + proton + Propionate -> Propinol adenylate + Diphosphate in the cytosol. Propanoate:CoA ligase (AMP-forming) irreversible, encoded by WP_000078239.1 or ETEC_RS23830.
- Propinol adenylate + Coenzyme A <-> AMP + proton + Propanoyl-CoA in the cytosol. Propinol Adenylate:Coa Ligase (AMP-Forming) Ec:6.2.1.17 Ec:6.2.1.1, encoded by WP_000078239.1 or ETEC_RS23830.
- ATP + D-glycerate -> 3-Phospho-D-glycerate + ADP + proton in the cytosol. ATP:(R)-Glycerate 3-Phosphotransferase Ec:2.7.1.31, encoded by (WP_000706352.1 or ETEC_RS03020) or (ETEC_RS13780 or WP_000789751.1 or ETEC_RS09110).
- Isocitrate + Nicotinamide adenine dinucleotide phosphate <-> oxalatosuccinate(3-) + proton + Nicotinamide adenine dinucleotide phosphate - reduced in the cytosol. Isocitrate:NADP+ Oxidoreductase (Decarboxylating) Ec:1.1.1.42, encoded by ETEC_RS06905.
- oxalatosuccinate(3-) + proton -> 2-Oxoglutarate + Carbon dioxide in the cytosol. Oxalosuccinate:NADP+ Oxidoreductase (Decarboxylating) Ec:1.1.1.42, encoded by ETEC_RS06905.

Genes: ETEC_RS06905, WP_000078239.1, ETEC_RS23830, WP_000706352.1, ETEC_RS03020, ETEC_RS13780, WP_000789751.1, ETEC_RS09110

Subsystem: Unassigned